Transport in an organism or community that the file does not name (part 92 of 111)
Subsystem of modelKMX_COL (edkerk/pcSecYeastSpecies), a genome-scale metabolic model of an organism or community that the file does not name. It holds 21465 reactions and 269 genes.
The model file names no subsystems; reactions are grouped by the subsystem or pathway that their identifiers have in BiGG, VMH, KEGG or MetaCyc, so a group may be only a fragment of its pathway.

16823. symport: H+, L-tryptophan [e]=>[c] (r_1377_7)
   H+ [extracellular] + L-tryptophan [extracellular] => H+ [cytoplasm] + L-tryptophan [cytoplasm]
   Genes: KLMA_70152

16824. symport: H+, L-tryptophan [e]=>[c] (r_1377_8)
   H+ [extracellular] + L-tryptophan [extracellular] => H+ [cytoplasm] + L-tryptophan [cytoplasm]
   Genes: KLMA_80122

16825. symport: H+, L-tryptophan [e]=>[c] (r_1377_9)
   H+ [extracellular] + L-tryptophan [extracellular] => H+ [cytoplasm] + L-tryptophan [cytoplasm]
   Genes: KLMA_40123

16826. antiport: H+ vs L-tryptophan [e]<=>[c] (r_1473_10_fwd)
   H+ [cytoplasm] + L-tryptophan [extracellular] => L-tryptophan [cytoplasm] + H+ [extracellular]
   Genes: KLMA_30001

16827. antiport: H+ vs L-tryptophan [e]<=>[c] (r_1473_11_fwd)
   H+ [cytoplasm] + L-tryptophan [extracellular] => L-tryptophan [cytoplasm] + H+ [extracellular]
   Genes: KLMA_50001

16828. antiport: H+ vs L-tryptophan [e]<=>[c] (r_1473_12_fwd)
   H+ [cytoplasm] + L-tryptophan [extracellular] => L-tryptophan [cytoplasm] + H+ [extracellular]
   Genes: KLMA_60558

16829. antiport: H+ vs L-tryptophan [e]<=>[c] (r_1473_13_fwd)
   H+ [cytoplasm] + L-tryptophan [extracellular] => L-tryptophan [cytoplasm] + H+ [extracellular]
   Genes: KLMA_70001

16830. antiport: H+ vs L-tryptophan [e]<=>[c] (r_1473_14_fwd)
   H+ [cytoplasm] + L-tryptophan [extracellular] => L-tryptophan [cytoplasm] + H+ [extracellular]
   Genes: KLMA_20366

16831. antiport: H+ vs L-tryptophan [e]<=>[c] (r_1473_15_fwd)
   H+ [cytoplasm] + L-tryptophan [extracellular] => L-tryptophan [cytoplasm] + H+ [extracellular]
   Genes: KLMA_30073

16832. antiport: H+ vs L-tryptophan [e]<=>[c] (r_1473_16_fwd)
   H+ [cytoplasm] + L-tryptophan [extracellular] => L-tryptophan [cytoplasm] + H+ [extracellular]
   Genes: KLMA_80416

16833. antiport: H+ vs L-tryptophan [e]<=>[c] (r_1473_17_fwd)
   H+ [cytoplasm] + L-tryptophan [extracellular] => L-tryptophan [cytoplasm] + H+ [extracellular]
   Genes: KLMA_50233

16834. antiport: H+ vs L-tryptophan [e]<=>[c] (r_1473_18_fwd)
   H+ [cytoplasm] + L-tryptophan [extracellular] => L-tryptophan [cytoplasm] + H+ [extracellular]
   Genes: KLMA_50232

16835. antiport: H+ vs L-tryptophan [e]<=>[c] (r_1473_19_fwd)
   H+ [cytoplasm] + L-tryptophan [extracellular] => L-tryptophan [cytoplasm] + H+ [extracellular]
   Genes: KLMA_10532

16836. antiport: H+ vs L-tryptophan [e]<=>[c] (r_1473_1_fwd)
   H+ [cytoplasm] + L-tryptophan [extracellular] => L-tryptophan [cytoplasm] + H+ [extracellular]
   Genes: KLMA_80174

16837. antiport: H+ vs L-tryptophan [e]<=>[c] (r_1473_20_fwd)
   H+ [cytoplasm] + L-tryptophan [extracellular] => L-tryptophan [cytoplasm] + H+ [extracellular]
   Genes: KLMA_40096

16838. antiport: H+ vs L-tryptophan [e]<=>[c] (r_1473_21_fwd)
   H+ [cytoplasm] + L-tryptophan [extracellular] => L-tryptophan [cytoplasm] + H+ [extracellular]
   Genes: KLMA_20544

16839. antiport: H+ vs L-tryptophan [e]<=>[c] (r_1473_22_fwd)
   H+ [cytoplasm] + L-tryptophan [extracellular] => L-tryptophan [cytoplasm] + H+ [extracellular]
   Genes: KLMA_20151

16840. antiport: H+ vs L-tryptophan [e]<=>[c] (r_1473_23_fwd)
   H+ [cytoplasm] + L-tryptophan [extracellular] => L-tryptophan [cytoplasm] + H+ [extracellular]
   Genes: KLMA_40084

16841. antiport: H+ vs L-tryptophan [e]<=>[c] (r_1473_24_fwd)
   H+ [cytoplasm] + L-tryptophan [extracellular] => L-tryptophan [cytoplasm] + H+ [extracellular]
   Genes: KLMA_50139

16842. antiport: H+ vs L-tryptophan [e]<=>[c] (r_1473_2_fwd)
   H+ [cytoplasm] + L-tryptophan [extracellular] => L-tryptophan [cytoplasm] + H+ [extracellular]
   Genes: KLMA_40123

16843. antiport: H+ vs L-tryptophan [e]<=>[c] (r_1473_3_fwd)
   H+ [cytoplasm] + L-tryptophan [extracellular] => L-tryptophan [cytoplasm] + H+ [extracellular]
   Genes: KLMA_60074

16844. antiport: H+ vs L-tryptophan [e]<=>[c] (r_1473_4_fwd)
   H+ [cytoplasm] + L-tryptophan [extracellular] => L-tryptophan [cytoplasm] + H+ [extracellular]
   Genes: KLMA_10789

16845. antiport: H+ vs L-tryptophan [e]<=>[c] (r_1473_5_fwd)
   H+ [cytoplasm] + L-tryptophan [extracellular] => L-tryptophan [cytoplasm] + H+ [extracellular]
   Genes: KLMA_10394

16846. antiport: H+ vs L-tryptophan [e]<=>[c] (r_1473_6_fwd)
   H+ [cytoplasm] + L-tryptophan [extracellular] => L-tryptophan [cytoplasm] + H+ [extracellular]
   Genes: KLMA_10071

16847. antiport: H+ vs L-tryptophan [e]<=>[c] (r_1473_7_fwd)
   H+ [cytoplasm] + L-tryptophan [extracellular] => L-tryptophan [cytoplasm] + H+ [extracellular]
   Genes: KLMA_80054

16848. antiport: H+ vs L-tryptophan [e]<=>[c] (r_1473_8_fwd)
   H+ [cytoplasm] + L-tryptophan [extracellular] => L-tryptophan [cytoplasm] + H+ [extracellular]
   Genes: KLMA_80071

16849. antiport: H+ vs L-tryptophan [e]<=>[c] (r_1473_9_fwd)
   H+ [cytoplasm] + L-tryptophan [extracellular] => L-tryptophan [cytoplasm] + H+ [extracellular]
   Genes: KLMA_10009

16850. active diffusion: L-tyrosine [c]=>[e] (r_1272_1)
   ATP [cytoplasm] + H2O [cytoplasm] + L-tyrosine [cytoplasm] => H+ [cytoplasm] + ADP [cytoplasm] + phosphate [cytoplasm] + L-tyrosine [extracellular]
   Genes: KLMA_20471

16851. active diffusion: L-tyrosine [e]=>[c] (r_1273_1)
   ATP [cytoplasm] + H2O [cytoplasm] + L-tyrosine [extracellular] => H+ [cytoplasm] + ADP [cytoplasm] + phosphate [cytoplasm] + L-tyrosine [cytoplasm]
   Genes: KLMA_10655

16852. active diffusion: L-tyrosine [c]=>[e] (r_1272_2)
   ATP [cytoplasm] + H2O [cytoplasm] + L-tyrosine [cytoplasm] => H+ [cytoplasm] + ADP [cytoplasm] + phosphate [cytoplasm] + L-tyrosine [extracellular]
   Genes: KLMA_10655

16853. active diffusion: L-tyrosine [e]=>[c] (r_1273_2)
   ATP [cytoplasm] + H2O [cytoplasm] + L-tyrosine [extracellular] => H+ [cytoplasm] + ADP [cytoplasm] + phosphate [cytoplasm] + L-tyrosine [cytoplasm]
   Genes: KLMA_40244

16854. active diffusion: L-tyrosine [c]=>[e] (r_1272_3)
   ATP [cytoplasm] + H2O [cytoplasm] + L-tyrosine [cytoplasm] => H+ [cytoplasm] + ADP [cytoplasm] + phosphate [cytoplasm] + L-tyrosine [extracellular]
   Genes: KLMA_40244

16855. active diffusion: L-tyrosine [e]=>[c] (r_1273_3)
   ATP [cytoplasm] + H2O [cytoplasm] + L-tyrosine [extracellular] => H+ [cytoplasm] + ADP [cytoplasm] + phosphate [cytoplasm] + L-tyrosine [cytoplasm]
   Genes: KLMA_40245

16856. active diffusion: L-tyrosine [c]=>[e] (r_1272_4)
   ATP [cytoplasm] + H2O [cytoplasm] + L-tyrosine [cytoplasm] => H+ [cytoplasm] + ADP [cytoplasm] + phosphate [cytoplasm] + L-tyrosine [extracellular]
   Genes: KLMA_40245

16857. active diffusion: L-tyrosine [e]=>[c] (r_1273_4)
   ATP [cytoplasm] + H2O [cytoplasm] + L-tyrosine [extracellular] => H+ [cytoplasm] + ADP [cytoplasm] + phosphate [cytoplasm] + L-tyrosine [cytoplasm]
   Genes: KLMA_10653

16858. active diffusion: L-tyrosine [c]=>[e] (r_1272_5)
   ATP [cytoplasm] + H2O [cytoplasm] + L-tyrosine [cytoplasm] => H+ [cytoplasm] + ADP [cytoplasm] + phosphate [cytoplasm] + L-tyrosine [extracellular]
   Genes: KLMA_10653

16859. symport: H+, L-tyrosine [e]=>[c] (r_1378_1)
   H+ [extracellular] + L-tyrosine [extracellular] => H+ [cytoplasm] + L-tyrosine [cytoplasm]
   Genes: KLMA_50040

16860. antiport: H+ vs L-tyrosine [e]<=>[c] (r_1474_10_rvs)
   H+ [extracellular] + L-tyrosine [cytoplasm] => H+ [cytoplasm] + L-tyrosine [extracellular]
   Genes: KLMA_30001

16861. symport: H+, L-tyrosine [e]=>[c] (r_1378_10)
   H+ [extracellular] + L-tyrosine [extracellular] => H+ [cytoplasm] + L-tyrosine [cytoplasm]
   Genes: KLMA_10005

16862. antiport: H+ vs L-tyrosine [e]<=>[c] (r_1474_11_rvs)
   H+ [extracellular] + L-tyrosine [cytoplasm] => H+ [cytoplasm] + L-tyrosine [extracellular]
   Genes: KLMA_50001

16863. symport: H+, L-tyrosine [e]=>[c] (r_1378_11)
   H+ [extracellular] + L-tyrosine [extracellular] => H+ [cytoplasm] + L-tyrosine [cytoplasm]
   Genes: KLMA_20833

16864. antiport: H+ vs L-tyrosine [e]<=>[c] (r_1474_12_rvs)
   H+ [extracellular] + L-tyrosine [cytoplasm] => H+ [cytoplasm] + L-tyrosine [extracellular]
   Genes: KLMA_60558

16865. symport: H+, L-tyrosine [e]=>[c] (r_1378_12)
   H+ [extracellular] + L-tyrosine [extracellular] => H+ [cytoplasm] + L-tyrosine [cytoplasm]
   Genes: KLMA_50637

16866. antiport: H+ vs L-tyrosine [e]<=>[c] (r_1474_13_rvs)
   H+ [extracellular] + L-tyrosine [cytoplasm] => H+ [cytoplasm] + L-tyrosine [extracellular]
   Genes: KLMA_70001

16867. symport: H+, L-tyrosine [e]=>[c] (r_1378_13)
   H+ [extracellular] + L-tyrosine [extracellular] => H+ [cytoplasm] + L-tyrosine [cytoplasm]
   Genes: KLMA_10106

16868. antiport: H+ vs L-tyrosine [e]<=>[c] (r_1474_14_rvs)
   H+ [extracellular] + L-tyrosine [cytoplasm] => H+ [cytoplasm] + L-tyrosine [extracellular]
   Genes: KLMA_20366

16869. symport: H+, L-tyrosine [e]=>[c] (r_1378_14)
   H+ [extracellular] + L-tyrosine [extracellular] => H+ [cytoplasm] + L-tyrosine [cytoplasm]
   Genes: KLMA_60074

16870. antiport: H+ vs L-tyrosine [e]<=>[c] (r_1474_15_rvs)
   H+ [extracellular] + L-tyrosine [cytoplasm] => H+ [cytoplasm] + L-tyrosine [extracellular]
   Genes: KLMA_30073

16871. symport: H+, L-tyrosine [e]=>[c] (r_1378_15)
   H+ [extracellular] + L-tyrosine [extracellular] => H+ [cytoplasm] + L-tyrosine [cytoplasm]
   Genes: KLMA_10394

16872. antiport: H+ vs L-tyrosine [e]<=>[c] (r_1474_16_rvs)
   H+ [extracellular] + L-tyrosine [cytoplasm] => H+ [cytoplasm] + L-tyrosine [extracellular]
   Genes: KLMA_80416

16873. symport: H+, L-tyrosine [e]=>[c] (r_1378_16)
   H+ [extracellular] + L-tyrosine [extracellular] => H+ [cytoplasm] + L-tyrosine [cytoplasm]
   Genes: KLMA_10071

16874. antiport: H+ vs L-tyrosine [e]<=>[c] (r_1474_17_rvs)
   H+ [extracellular] + L-tyrosine [cytoplasm] => H+ [cytoplasm] + L-tyrosine [extracellular]
   Genes: KLMA_50233

16875. symport: H+, L-tyrosine [e]=>[c] (r_1378_17)
   H+ [extracellular] + L-tyrosine [extracellular] => H+ [cytoplasm] + L-tyrosine [cytoplasm]
   Genes: KLMA_80054

16876. antiport: H+ vs L-tyrosine [e]<=>[c] (r_1474_18_rvs)
   H+ [extracellular] + L-tyrosine [cytoplasm] => H+ [cytoplasm] + L-tyrosine [extracellular]
   Genes: KLMA_50232

16877. symport: H+, L-tyrosine [e]=>[c] (r_1378_18)
   H+ [extracellular] + L-tyrosine [extracellular] => H+ [cytoplasm] + L-tyrosine [cytoplasm]
   Genes: KLMA_30509

16878. antiport: H+ vs L-tyrosine [e]<=>[c] (r_1474_19_rvs)
   H+ [extracellular] + L-tyrosine [cytoplasm] => H+ [cytoplasm] + L-tyrosine [extracellular]
   Genes: KLMA_10532

16879. symport: H+, L-tyrosine [e]=>[c] (r_1378_19)
   H+ [extracellular] + L-tyrosine [extracellular] => H+ [cytoplasm] + L-tyrosine [cytoplasm]
   Genes: KLMA_10107

16880. antiport: H+ vs L-tyrosine [e]<=>[c] (r_1474_1_rvs)
   H+ [extracellular] + L-tyrosine [cytoplasm] => H+ [cytoplasm] + L-tyrosine [extracellular]
   Genes: KLMA_80174

16881. symport: H+, L-tyrosine [e]=>[c] (r_1378_2)
   H+ [extracellular] + L-tyrosine [extracellular] => H+ [cytoplasm] + L-tyrosine [cytoplasm]
   Genes: KLMA_70214

16882. antiport: H+ vs L-tyrosine [e]<=>[c] (r_1474_20_rvs)
   H+ [extracellular] + L-tyrosine [cytoplasm] => H+ [cytoplasm] + L-tyrosine [extracellular]
   Genes: KLMA_40096

16883. symport: H+, L-tyrosine [e]=>[c] (r_1378_20)
   H+ [extracellular] + L-tyrosine [extracellular] => H+ [cytoplasm] + L-tyrosine [cytoplasm]
   Genes: KLMA_30073

16884. antiport: H+ vs L-tyrosine [e]<=>[c] (r_1474_21_rvs)
   H+ [extracellular] + L-tyrosine [cytoplasm] => H+ [cytoplasm] + L-tyrosine [extracellular]
   Genes: KLMA_20544

16885. symport: H+, L-tyrosine [e]=>[c] (r_1378_21)
   H+ [extracellular] + L-tyrosine [extracellular] => H+ [cytoplasm] + L-tyrosine [cytoplasm]
   Genes: KLMA_80416

16886. antiport: H+ vs L-tyrosine [e]<=>[c] (r_1474_22_rvs)
   H+ [extracellular] + L-tyrosine [cytoplasm] => H+ [cytoplasm] + L-tyrosine [extracellular]
   Genes: KLMA_20151

16887. symport: H+, L-tyrosine [e]=>[c] (r_1378_22)
   H+ [extracellular] + L-tyrosine [extracellular] => H+ [cytoplasm] + L-tyrosine [cytoplasm]
   Genes: KLMA_30017

16888. antiport: H+ vs L-tyrosine [e]<=>[c] (r_1474_23_rvs)
   H+ [extracellular] + L-tyrosine [cytoplasm] => H+ [cytoplasm] + L-tyrosine [extracellular]
   Genes: KLMA_40084

16889. symport: H+, L-tyrosine [e]=>[c] (r_1378_23)
   H+ [extracellular] + L-tyrosine [extracellular] => H+ [cytoplasm] + L-tyrosine [cytoplasm]
   Genes: KLMA_60221

16890. antiport: H+ vs L-tyrosine [e]<=>[c] (r_1474_24_rvs)
   H+ [extracellular] + L-tyrosine [cytoplasm] => H+ [cytoplasm] + L-tyrosine [extracellular]
   Genes: KLMA_50139

16891. symport: H+, L-tyrosine [e]=>[c] (r_1378_24)
   H+ [extracellular] + L-tyrosine [extracellular] => H+ [cytoplasm] + L-tyrosine [cytoplasm]
   Genes: KLMA_50232

16892. antiport: H+ vs L-tyrosine [e]<=>[c] (r_1474_2_rvs)
   H+ [extracellular] + L-tyrosine [cytoplasm] => H+ [cytoplasm] + L-tyrosine [extracellular]
   Genes: KLMA_40123

16893. symport: H+, L-tyrosine [e]=>[c] (r_1378_25)
   H+ [extracellular] + L-tyrosine [extracellular] => H+ [cytoplasm] + L-tyrosine [cytoplasm]
   Genes: KLMA_30352

16894. antiport: H+ vs L-tyrosine [e]<=>[c] (r_1474_3_rvs)
   H+ [extracellular] + L-tyrosine [cytoplasm] => H+ [cytoplasm] + L-tyrosine [extracellular]
   Genes: KLMA_60074

16895. symport: H+, L-tyrosine [e]=>[c] (r_1378_26)
   H+ [extracellular] + L-tyrosine [extracellular] => H+ [cytoplasm] + L-tyrosine [cytoplasm]
   Genes: KLMA_50507

16896. antiport: H+ vs L-tyrosine [e]<=>[c] (r_1474_4_rvs)
   H+ [extracellular] + L-tyrosine [cytoplasm] => H+ [cytoplasm] + L-tyrosine [extracellular]
   Genes: KLMA_10789

16897. symport: H+, L-tyrosine [e]=>[c] (r_1378_27)
   H+ [extracellular] + L-tyrosine [extracellular] => H+ [cytoplasm] + L-tyrosine [cytoplasm]
   Genes: KLMA_10532

16898. antiport: H+ vs L-tyrosine [e]<=>[c] (r_1474_5_rvs)
   H+ [extracellular] + L-tyrosine [cytoplasm] => H+ [cytoplasm] + L-tyrosine [extracellular]
   Genes: KLMA_10394

16899. symport: H+, L-tyrosine [e]=>[c] (r_1378_28)
   H+ [extracellular] + L-tyrosine [extracellular] => H+ [cytoplasm] + L-tyrosine [cytoplasm]
   Genes: KLMA_10386

16900. antiport: H+ vs L-tyrosine [e]<=>[c] (r_1474_6_rvs)
   H+ [extracellular] + L-tyrosine [cytoplasm] => H+ [cytoplasm] + L-tyrosine [extracellular]
   Genes: KLMA_10071

16901. symport: H+, L-tyrosine [e]=>[c] (r_1378_29)
   H+ [extracellular] + L-tyrosine [extracellular] => H+ [cytoplasm] + L-tyrosine [cytoplasm]
   Genes: KLMA_70384

16902. antiport: H+ vs L-tyrosine [e]<=>[c] (r_1474_7_rvs)
   H+ [extracellular] + L-tyrosine [cytoplasm] => H+ [cytoplasm] + L-tyrosine [extracellular]
   Genes: KLMA_80054

16903. symport: H+, L-tyrosine [e]=>[c] (r_1378_3)
   H+ [extracellular] + L-tyrosine [extracellular] => H+ [cytoplasm] + L-tyrosine [cytoplasm]
   Genes: KLMA_20681

16904. antiport: H+ vs L-tyrosine [e]<=>[c] (r_1474_8_rvs)
   H+ [extracellular] + L-tyrosine [cytoplasm] => H+ [cytoplasm] + L-tyrosine [extracellular]
   Genes: KLMA_80071

16905. symport: H+, L-tyrosine [e]=>[c] (r_1378_30)
   H+ [extracellular] + L-tyrosine [extracellular] => H+ [cytoplasm] + L-tyrosine [cytoplasm]
   Genes: KLMA_80006

16906. antiport: H+ vs L-tyrosine [e]<=>[c] (r_1474_9_rvs)
   H+ [extracellular] + L-tyrosine [cytoplasm] => H+ [cytoplasm] + L-tyrosine [extracellular]
   Genes: KLMA_10009

16907. symport: H+, L-tyrosine [e]=>[c] (r_1378_31)
   H+ [extracellular] + L-tyrosine [extracellular] => H+ [cytoplasm] + L-tyrosine [cytoplasm]
   Genes: KLMA_80007

16908. diffusion: L-tyrosine [e]<=>[c] (r_1666_10_rvs)
   L-tyrosine [cytoplasm] => L-tyrosine [extracellular]
   Genes: KLMA_30276

16909. symport: H+, L-tyrosine [e]=>[c] (r_1378_32)
   H+ [extracellular] + L-tyrosine [extracellular] => H+ [cytoplasm] + L-tyrosine [cytoplasm]
   Genes: KLMA_60557

16910. diffusion: L-tyrosine [e]<=>[c] (r_1666_11_rvs)
   L-tyrosine [cytoplasm] => L-tyrosine [extracellular]
   Genes: KLMA_20151

16911. symport: H+, L-tyrosine [e]=>[c] (r_1378_4)
   H+ [extracellular] + L-tyrosine [extracellular] => H+ [cytoplasm] + L-tyrosine [cytoplasm]
   Genes: KLMA_10102

16912. diffusion: L-tyrosine [e]<=>[c] (r_1666_12_rvs)
   L-tyrosine [cytoplasm] => L-tyrosine [extracellular]
   Genes: KLMA_40084

16913. symport: H+, L-tyrosine [e]=>[c] (r_1378_5)
   H+ [extracellular] + L-tyrosine [extracellular] => H+ [cytoplasm] + L-tyrosine [cytoplasm]
   Genes: KLMA_70424

16914. diffusion: L-tyrosine [e]<=>[c] (r_1666_13_rvs)
   L-tyrosine [cytoplasm] => L-tyrosine [extracellular]
   Genes: KLMA_50139

16915. symport: H+, L-tyrosine [e]=>[c] (r_1378_6)
   H+ [extracellular] + L-tyrosine [extracellular] => H+ [cytoplasm] + L-tyrosine [cytoplasm]
   Genes: KLMA_80233

16916. diffusion: L-tyrosine [e]<=>[c] (r_1666_1_rvs)
   L-tyrosine [cytoplasm] => L-tyrosine [extracellular]
   Genes: KLMA_10519

16917. symport: H+, L-tyrosine [e]=>[c] (r_1378_7)
   H+ [extracellular] + L-tyrosine [extracellular] => H+ [cytoplasm] + L-tyrosine [cytoplasm]
   Genes: KLMA_70152

16918. diffusion: L-tyrosine [e]<=>[c] (r_1666_2_rvs)
   L-tyrosine [cytoplasm] => L-tyrosine [extracellular]
   Genes: KLMA_10008

16919. symport: H+, L-tyrosine [e]=>[c] (r_1378_8)
   H+ [extracellular] + L-tyrosine [extracellular] => H+ [cytoplasm] + L-tyrosine [cytoplasm]
   Genes: KLMA_80122

16920. diffusion: L-tyrosine [e]<=>[c] (r_1666_3_rvs)
   L-tyrosine [cytoplasm] => L-tyrosine [extracellular]
   Genes: KLMA_10010

16921. symport: H+, L-tyrosine [e]=>[c] (r_1378_9)
   H+ [extracellular] + L-tyrosine [extracellular] => H+ [cytoplasm] + L-tyrosine [cytoplasm]
   Genes: KLMA_40123

16922. diffusion: L-tyrosine [e]<=>[c] (r_1666_4_rvs)
   L-tyrosine [cytoplasm] => L-tyrosine [extracellular]
   Genes: KLMA_40087

16923. antiport: H+ vs L-tyrosine [e]<=>[c] (r_1474_10_fwd)
   H+ [cytoplasm] + L-tyrosine [extracellular] => H+ [extracellular] + L-tyrosine [cytoplasm]
   Genes: KLMA_30001

16924. diffusion: L-tyrosine [e]<=>[c] (r_1666_5_rvs)
   L-tyrosine [cytoplasm] => L-tyrosine [extracellular]
   Genes: KLMA_40627

16925. antiport: H+ vs L-tyrosine [e]<=>[c] (r_1474_11_fwd)
   H+ [cytoplasm] + L-tyrosine [extracellular] => H+ [extracellular] + L-tyrosine [cytoplasm]
   Genes: KLMA_50001

16926. diffusion: L-tyrosine [e]<=>[c] (r_1666_6_rvs)
   L-tyrosine [cytoplasm] => L-tyrosine [extracellular]
   Genes: KLMA_30001

16927. antiport: H+ vs L-tyrosine [e]<=>[c] (r_1474_12_fwd)
   H+ [cytoplasm] + L-tyrosine [extracellular] => H+ [extracellular] + L-tyrosine [cytoplasm]
   Genes: KLMA_60558

16928. diffusion: L-tyrosine [e]<=>[c] (r_1666_7_rvs)
   L-tyrosine [cytoplasm] => L-tyrosine [extracellular]
   Genes: KLMA_50001

16929. antiport: H+ vs L-tyrosine [e]<=>[c] (r_1474_13_fwd)
   H+ [cytoplasm] + L-tyrosine [extracellular] => H+ [extracellular] + L-tyrosine [cytoplasm]
   Genes: KLMA_70001

16930. diffusion: L-tyrosine [e]<=>[c] (r_1666_8_rvs)
   L-tyrosine [cytoplasm] => L-tyrosine [extracellular]
   Genes: KLMA_60558

16931. antiport: H+ vs L-tyrosine [e]<=>[c] (r_1474_14_fwd)
   H+ [cytoplasm] + L-tyrosine [extracellular] => H+ [extracellular] + L-tyrosine [cytoplasm]
   Genes: KLMA_20366

16932. diffusion: L-tyrosine [e]<=>[c] (r_1666_9_rvs)
   L-tyrosine [cytoplasm] => L-tyrosine [extracellular]
   Genes: KLMA_70001

16933. antiport: H+ vs L-tyrosine [e]<=>[c] (r_1474_15_fwd)
   H+ [cytoplasm] + L-tyrosine [extracellular] => H+ [extracellular] + L-tyrosine [cytoplasm]
   Genes: KLMA_30073

16934. antiport: H+ vs L-tyrosine [e]<=>[c] (r_1474_16_fwd)
   H+ [cytoplasm] + L-tyrosine [extracellular] => H+ [extracellular] + L-tyrosine [cytoplasm]
   Genes: KLMA_80416

16935. antiport: H+ vs L-tyrosine [e]<=>[c] (r_1474_17_fwd)
   H+ [cytoplasm] + L-tyrosine [extracellular] => H+ [extracellular] + L-tyrosine [cytoplasm]
   Genes: KLMA_50233

16936. antiport: H+ vs L-tyrosine [e]<=>[c] (r_1474_18_fwd)
   H+ [cytoplasm] + L-tyrosine [extracellular] => H+ [extracellular] + L-tyrosine [cytoplasm]
   Genes: KLMA_50232

16937. antiport: H+ vs L-tyrosine [e]<=>[c] (r_1474_19_fwd)
   H+ [cytoplasm] + L-tyrosine [extracellular] => H+ [extracellular] + L-tyrosine [cytoplasm]
   Genes: KLMA_10532

16938. antiport: H+ vs L-tyrosine [e]<=>[c] (r_1474_1_fwd)
   H+ [cytoplasm] + L-tyrosine [extracellular] => H+ [extracellular] + L-tyrosine [cytoplasm]
   Genes: KLMA_80174

16939. antiport: H+ vs L-tyrosine [e]<=>[c] (r_1474_20_fwd)
   H+ [cytoplasm] + L-tyrosine [extracellular] => H+ [extracellular] + L-tyrosine [cytoplasm]
   Genes: KLMA_40096

16940. antiport: H+ vs L-tyrosine [e]<=>[c] (r_1474_21_fwd)
   H+ [cytoplasm] + L-tyrosine [extracellular] => H+ [extracellular] + L-tyrosine [cytoplasm]
   Genes: KLMA_20544

16941. antiport: H+ vs L-tyrosine [e]<=>[c] (r_1474_22_fwd)
   H+ [cytoplasm] + L-tyrosine [extracellular] => H+ [extracellular] + L-tyrosine [cytoplasm]
   Genes: KLMA_20151

16942. antiport: H+ vs L-tyrosine [e]<=>[c] (r_1474_23_fwd)
   H+ [cytoplasm] + L-tyrosine [extracellular] => H+ [extracellular] + L-tyrosine [cytoplasm]
   Genes: KLMA_40084

16943. antiport: H+ vs L-tyrosine [e]<=>[c] (r_1474_24_fwd)
   H+ [cytoplasm] + L-tyrosine [extracellular] => H+ [extracellular] + L-tyrosine [cytoplasm]
   Genes: KLMA_50139

16944. antiport: H+ vs L-tyrosine [e]<=>[c] (r_1474_2_fwd)
   H+ [cytoplasm] + L-tyrosine [extracellular] => H+ [extracellular] + L-tyrosine [cytoplasm]
   Genes: KLMA_40123

16945. antiport: H+ vs L-tyrosine [e]<=>[c] (r_1474_3_fwd)
   H+ [cytoplasm] + L-tyrosine [extracellular] => H+ [extracellular] + L-tyrosine [cytoplasm]
   Genes: KLMA_60074

16946. antiport: H+ vs L-tyrosine [e]<=>[c] (r_1474_4_fwd)
   H+ [cytoplasm] + L-tyrosine [extracellular] => H+ [extracellular] + L-tyrosine [cytoplasm]
   Genes: KLMA_10789

16947. antiport: H+ vs L-tyrosine [e]<=>[c] (r_1474_5_fwd)
   H+ [cytoplasm] + L-tyrosine [extracellular] => H+ [extracellular] + L-tyrosine [cytoplasm]
   Genes: KLMA_10394

16948. antiport: H+ vs L-tyrosine [e]<=>[c] (r_1474_6_fwd)
   H+ [cytoplasm] + L-tyrosine [extracellular] => H+ [extracellular] + L-tyrosine [cytoplasm]
   Genes: KLMA_10071

16949. antiport: H+ vs L-tyrosine [e]<=>[c] (r_1474_7_fwd)
   H+ [cytoplasm] + L-tyrosine [extracellular] => H+ [extracellular] + L-tyrosine [cytoplasm]
   Genes: KLMA_80054

16950. antiport: H+ vs L-tyrosine [e]<=>[c] (r_1474_8_fwd)
   H+ [cytoplasm] + L-tyrosine [extracellular] => H+ [extracellular] + L-tyrosine [cytoplasm]
   Genes: KLMA_80071

16951. antiport: H+ vs L-tyrosine [e]<=>[c] (r_1474_9_fwd)
   H+ [cytoplasm] + L-tyrosine [extracellular] => H+ [extracellular] + L-tyrosine [cytoplasm]
   Genes: KLMA_10009

16952. diffusion: L-tyrosine [e]<=>[c] (r_1666_10_fwd)
   L-tyrosine [extracellular] => L-tyrosine [cytoplasm]
   Genes: KLMA_30276

16953. diffusion: L-tyrosine [e]<=>[c] (r_1666_11_fwd)
   L-tyrosine [extracellular] => L-tyrosine [cytoplasm]
   Genes: KLMA_20151

16954. diffusion: L-tyrosine [e]<=>[c] (r_1666_12_fwd)
   L-tyrosine [extracellular] => L-tyrosine [cytoplasm]
   Genes: KLMA_40084

16955. diffusion: L-tyrosine [e]<=>[c] (r_1666_13_fwd)
   L-tyrosine [extracellular] => L-tyrosine [cytoplasm]
   Genes: KLMA_50139

16956. diffusion: L-tyrosine [e]<=>[c] (r_1666_1_fwd)
   L-tyrosine [extracellular] => L-tyrosine [cytoplasm]
   Genes: KLMA_10519

16957. diffusion: L-tyrosine [e]<=>[c] (r_1666_2_fwd)
   L-tyrosine [extracellular] => L-tyrosine [cytoplasm]
   Genes: KLMA_10008

16958. diffusion: L-tyrosine [e]<=>[c] (r_1666_3_fwd)
   L-tyrosine [extracellular] => L-tyrosine [cytoplasm]
   Genes: KLMA_10010

16959. diffusion: L-tyrosine [e]<=>[c] (r_1666_4_fwd)
   L-tyrosine [extracellular] => L-tyrosine [cytoplasm]
   Genes: KLMA_40087

16960. diffusion: L-tyrosine [e]<=>[c] (r_1666_5_fwd)
   L-tyrosine [extracellular] => L-tyrosine [cytoplasm]
   Genes: KLMA_40627

16961. diffusion: L-tyrosine [e]<=>[c] (r_1666_6_fwd)
   L-tyrosine [extracellular] => L-tyrosine [cytoplasm]
   Genes: KLMA_30001

16962. diffusion: L-tyrosine [e]<=>[c] (r_1666_7_fwd)
   L-tyrosine [extracellular] => L-tyrosine [cytoplasm]
   Genes: KLMA_50001

16963. diffusion: L-tyrosine [e]<=>[c] (r_1666_8_fwd)
   L-tyrosine [extracellular] => L-tyrosine [cytoplasm]
   Genes: KLMA_60558

16964. diffusion: L-tyrosine [e]<=>[c] (r_1666_9_fwd)
   L-tyrosine [extracellular] => L-tyrosine [cytoplasm]
   Genes: KLMA_70001

16965. active diffusion: L-valine [c]=>[e] (r_1274_1)
   ATP [cytoplasm] + H2O [cytoplasm] + L-valine [cytoplasm] => H+ [cytoplasm] + ADP [cytoplasm] + phosphate [cytoplasm] + L-valine [extracellular]
   Genes: KLMA_20471

16966. active diffusion: L-valine [e]=>[c] (r_1275_1)
   ATP [cytoplasm] + H2O [cytoplasm] + L-valine [extracellular] => H+ [cytoplasm] + ADP [cytoplasm] + phosphate [cytoplasm] + L-valine [cytoplasm]
   Genes: KLMA_10655

16967. active diffusion: L-valine [c]=>[e] (r_1274_2)
   ATP [cytoplasm] + H2O [cytoplasm] + L-valine [cytoplasm] => H+ [cytoplasm] + ADP [cytoplasm] + phosphate [cytoplasm] + L-valine [extracellular]
   Genes: KLMA_10655

16968. active diffusion: L-valine [e]=>[c] (r_1275_2)
   ATP [cytoplasm] + H2O [cytoplasm] + L-valine [extracellular] => H+ [cytoplasm] + ADP [cytoplasm] + phosphate [cytoplasm] + L-valine [cytoplasm]
   Genes: KLMA_40244

16969. active diffusion: L-valine [c]=>[e] (r_1274_3)
   ATP [cytoplasm] + H2O [cytoplasm] + L-valine [cytoplasm] => H+ [cytoplasm] + ADP [cytoplasm] + phosphate [cytoplasm] + L-valine [extracellular]
   Genes: KLMA_40244

16970. active diffusion: L-valine [e]=>[c] (r_1275_3)
   ATP [cytoplasm] + H2O [cytoplasm] + L-valine [extracellular] => H+ [cytoplasm] + ADP [cytoplasm] + phosphate [cytoplasm] + L-valine [cytoplasm]
   Genes: KLMA_40245

16971. active diffusion: L-valine [c]=>[e] (r_1274_4)
   ATP [cytoplasm] + H2O [cytoplasm] + L-valine [cytoplasm] => H+ [cytoplasm] + ADP [cytoplasm] + phosphate [cytoplasm] + L-valine [extracellular]
   Genes: KLMA_40245

16972. active diffusion: L-valine [e]=>[c] (r_1275_4)
   ATP [cytoplasm] + H2O [cytoplasm] + L-valine [extracellular] => H+ [cytoplasm] + ADP [cytoplasm] + phosphate [cytoplasm] + L-valine [cytoplasm]
   Genes: KLMA_10653

16973. active diffusion: L-valine [c]=>[e] (r_1274_5)
   ATP [cytoplasm] + H2O [cytoplasm] + L-valine [cytoplasm] => H+ [cytoplasm] + ADP [cytoplasm] + phosphate [cytoplasm] + L-valine [extracellular]
   Genes: KLMA_10653

16974. symport: H+, L-valine [e]=>[c] (r_1379_1)
   H+ [extracellular] + L-valine [extracellular] => H+ [cytoplasm] + L-valine [cytoplasm]
   Genes: KLMA_50040

16975. antiport: H+ vs L-valine [e]<=>[c] (r_1475_10_rvs)
   L-valine [cytoplasm] + H+ [extracellular] => H+ [cytoplasm] + L-valine [extracellular]
   Genes: KLMA_30001

16976. symport: H+, L-valine [e]=>[c] (r_1379_10)
   H+ [extracellular] + L-valine [extracellular] => H+ [cytoplasm] + L-valine [cytoplasm]
   Genes: KLMA_20833

16977. antiport: H+ vs L-valine [e]<=>[c] (r_1475_11_rvs)
   L-valine [cytoplasm] + H+ [extracellular] => H+ [cytoplasm] + L-valine [extracellular]
   Genes: KLMA_50001

16978. symport: H+, L-valine [e]=>[c] (r_1379_11)
   H+ [extracellular] + L-valine [extracellular] => H+ [cytoplasm] + L-valine [cytoplasm]
   Genes: KLMA_50637

16979. antiport: H+ vs L-valine [e]<=>[c] (r_1475_12_rvs)
   L-valine [cytoplasm] + H+ [extracellular] => H+ [cytoplasm] + L-valine [extracellular]
   Genes: KLMA_60558

16980. symport: H+, L-valine [e]=>[c] (r_1379_12)
   H+ [extracellular] + L-valine [extracellular] => H+ [cytoplasm] + L-valine [cytoplasm]
   Genes: KLMA_10106

16981. antiport: H+ vs L-valine [e]<=>[c] (r_1475_13_rvs)
   L-valine [cytoplasm] + H+ [extracellular] => H+ [cytoplasm] + L-valine [extracellular]
   Genes: KLMA_70001

16982. symport: H+, L-valine [e]=>[c] (r_1379_13)
   H+ [extracellular] + L-valine [extracellular] => H+ [cytoplasm] + L-valine [cytoplasm]
   Genes: KLMA_60074

16983. antiport: H+ vs L-valine [e]<=>[c] (r_1475_14_rvs)
   L-valine [cytoplasm] + H+ [extracellular] => H+ [cytoplasm] + L-valine [extracellular]
   Genes: KLMA_20366

16984. symport: H+, L-valine [e]=>[c] (r_1379_14)
   H+ [extracellular] + L-valine [extracellular] => H+ [cytoplasm] + L-valine [cytoplasm]
   Genes: KLMA_10394

16985. antiport: H+ vs L-valine [e]<=>[c] (r_1475_15_rvs)
   L-valine [cytoplasm] + H+ [extracellular] => H+ [cytoplasm] + L-valine [extracellular]
   Genes: KLMA_30073

16986. symport: H+, L-valine [e]=>[c] (r_1379_15)
   H+ [extracellular] + L-valine [extracellular] => H+ [cytoplasm] + L-valine [cytoplasm]
   Genes: KLMA_10071

16987. antiport: H+ vs L-valine [e]<=>[c] (r_1475_16_rvs)
   L-valine [cytoplasm] + H+ [extracellular] => H+ [cytoplasm] + L-valine [extracellular]
   Genes: KLMA_50233

16988. symport: H+, L-valine [e]=>[c] (r_1379_16)
   H+ [extracellular] + L-valine [extracellular] => H+ [cytoplasm] + L-valine [cytoplasm]
   Genes: KLMA_80054

16989. antiport: H+ vs L-valine [e]<=>[c] (r_1475_17_rvs)
   L-valine [cytoplasm] + H+ [extracellular] => H+ [cytoplasm] + L-valine [extracellular]
   Genes: KLMA_50232

16990. symport: H+, L-valine [e]=>[c] (r_1379_17)
   H+ [extracellular] + L-valine [extracellular] => H+ [cytoplasm] + L-valine [cytoplasm]
   Genes: KLMA_30509

16991. antiport: H+ vs L-valine [e]<=>[c] (r_1475_18_rvs)
   L-valine [cytoplasm] + H+ [extracellular] => H+ [cytoplasm] + L-valine [extracellular]
   Genes: KLMA_10532

16992. symport: H+, L-valine [e]=>[c] (r_1379_18)
   H+ [extracellular] + L-valine [extracellular] => H+ [cytoplasm] + L-valine [cytoplasm]
   Genes: KLMA_10107

16993. antiport: H+ vs L-valine [e]<=>[c] (r_1475_19_rvs)
   L-valine [cytoplasm] + H+ [extracellular] => H+ [cytoplasm] + L-valine [extracellular]
   Genes: KLMA_40096

16994. symport: H+, L-valine [e]=>[c] (r_1379_19)
   H+ [extracellular] + L-valine [extracellular] => H+ [cytoplasm] + L-valine [cytoplasm]
   Genes: KLMA_30073

16995. antiport: H+ vs L-valine [e]<=>[c] (r_1475_1_rvs)
   L-valine [cytoplasm] + H+ [extracellular] => H+ [cytoplasm] + L-valine [extracellular]
   Genes: KLMA_80174

16996. symport: H+, L-valine [e]=>[c] (r_1379_2)
   H+ [extracellular] + L-valine [extracellular] => H+ [cytoplasm] + L-valine [cytoplasm]
   Genes: KLMA_70214

16997. antiport: H+ vs L-valine [e]<=>[c] (r_1475_20_rvs)
   L-valine [cytoplasm] + H+ [extracellular] => H+ [cytoplasm] + L-valine [extracellular]
   Genes: KLMA_20544

16998. symport: H+, L-valine [e]=>[c] (r_1379_20)
   H+ [extracellular] + L-valine [extracellular] => H+ [cytoplasm] + L-valine [cytoplasm]
   Genes: KLMA_80416

16999. antiport: H+ vs L-valine [e]<=>[c] (r_1475_21_rvs)
   L-valine [cytoplasm] + H+ [extracellular] => H+ [cytoplasm] + L-valine [extracellular]
   Genes: KLMA_20151

17000. symport: H+, L-valine [e]=>[c] (r_1379_21)
   H+ [extracellular] + L-valine [extracellular] => H+ [cytoplasm] + L-valine [cytoplasm]
   Genes: KLMA_30017

17001. antiport: H+ vs L-valine [e]<=>[c] (r_1475_22_rvs)
   L-valine [cytoplasm] + H+ [extracellular] => H+ [cytoplasm] + L-valine [extracellular]
   Genes: KLMA_40084

17002. symport: H+, L-valine [e]=>[c] (r_1379_22)
   H+ [extracellular] + L-valine [extracellular] => H+ [cytoplasm] + L-valine [cytoplasm]
   Genes: KLMA_60221

17003. antiport: H+ vs L-valine [e]<=>[c] (r_1475_23_rvs)
   L-valine [cytoplasm] + H+ [extracellular] => H+ [cytoplasm] + L-valine [extracellular]
   Genes: KLMA_50139

17004. symport: H+, L-valine [e]=>[c] (r_1379_23)
   H+ [extracellular] + L-valine [extracellular] => H+ [cytoplasm] + L-valine [cytoplasm]
   Genes: KLMA_50232

17005. antiport: H+ vs L-valine [e]<=>[c] (r_1475_2_rvs)
   L-valine [cytoplasm] + H+ [extracellular] => H+ [cytoplasm] + L-valine [extracellular]
   Genes: KLMA_40123

17006. symport: H+, L-valine [e]=>[c] (r_1379_24)
   H+ [extracellular] + L-valine [extracellular] => H+ [cytoplasm] + L-valine [cytoplasm]
   Genes: KLMA_30352

17007. antiport: H+ vs L-valine [e]<=>[c] (r_1475_3_rvs)
   L-valine [cytoplasm] + H+ [extracellular] => H+ [cytoplasm] + L-valine [extracellular]
   Genes: KLMA_60074

17008. symport: H+, L-valine [e]=>[c] (r_1379_25)
   H+ [extracellular] + L-valine [extracellular] => H+ [cytoplasm] + L-valine [cytoplasm]
   Genes: KLMA_50507

17009. antiport: H+ vs L-valine [e]<=>[c] (r_1475_4_rvs)
   L-valine [cytoplasm] + H+ [extracellular] => H+ [cytoplasm] + L-valine [extracellular]
   Genes: KLMA_10789

17010. symport: H+, L-valine [e]=>[c] (r_1379_26)
   H+ [extracellular] + L-valine [extracellular] => H+ [cytoplasm] + L-valine [cytoplasm]
   Genes: KLMA_10532

17011. antiport: H+ vs L-valine [e]<=>[c] (r_1475_5_rvs)
   L-valine [cytoplasm] + H+ [extracellular] => H+ [cytoplasm] + L-valine [extracellular]
   Genes: KLMA_10394

17012. symport: H+, L-valine [e]=>[c] (r_1379_27)
   H+ [extracellular] + L-valine [extracellular] => H+ [cytoplasm] + L-valine [cytoplasm]
   Genes: KLMA_10386

17013. antiport: H+ vs L-valine [e]<=>[c] (r_1475_6_rvs)
   L-valine [cytoplasm] + H+ [extracellular] => H+ [cytoplasm] + L-valine [extracellular]
   Genes: KLMA_10071

17014. symport: H+, L-valine [e]=>[c] (r_1379_28)
   H+ [extracellular] + L-valine [extracellular] => H+ [cytoplasm] + L-valine [cytoplasm]
   Genes: KLMA_70384

17015. antiport: H+ vs L-valine [e]<=>[c] (r_1475_7_rvs)
   L-valine [cytoplasm] + H+ [extracellular] => H+ [cytoplasm] + L-valine [extracellular]
   Genes: KLMA_80054

17016. symport: H+, L-valine [e]=>[c] (r_1379_29)
   H+ [extracellular] + L-valine [extracellular] => H+ [cytoplasm] + L-valine [cytoplasm]
   Genes: KLMA_80006

17017. antiport: H+ vs L-valine [e]<=>[c] (r_1475_8_rvs)
   L-valine [cytoplasm] + H+ [extracellular] => H+ [cytoplasm] + L-valine [extracellular]
   Genes: KLMA_80071

17018. symport: H+, L-valine [e]=>[c] (r_1379_3)
   H+ [extracellular] + L-valine [extracellular] => H+ [cytoplasm] + L-valine [cytoplasm]
   Genes: KLMA_10102

17019. antiport: H+ vs L-valine [e]<=>[c] (r_1475_9_rvs)
   L-valine [cytoplasm] + H+ [extracellular] => H+ [cytoplasm] + L-valine [extracellular]
   Genes: KLMA_10009

17020. symport: H+, L-valine [e]=>[c] (r_1379_30)
   H+ [extracellular] + L-valine [extracellular] => H+ [cytoplasm] + L-valine [cytoplasm]
   Genes: KLMA_80007

17021. diffusion: L-valine [e]<=>[c] (r_1667_rvs)
   L-valine [cytoplasm] => L-valine [extracellular]
   Genes: KLMA_10311

17022. symport: H+, L-valine [e]=>[c] (r_1379_31)
   H+ [extracellular] + L-valine [extracellular] => H+ [cytoplasm] + L-valine [cytoplasm]
   Genes: KLMA_60557

17023. symport: H+, L-valine [e]=>[c] (r_1379_4)
   H+ [extracellular] + L-valine [extracellular] => H+ [cytoplasm] + L-valine [cytoplasm]
   Genes: KLMA_70424

17024. symport: H+, L-valine [e]=>[c] (r_1379_5)
   H+ [extracellular] + L-valine [extracellular] => H+ [cytoplasm] + L-valine [cytoplasm]
   Genes: KLMA_80233

17025. symport: H+, L-valine [e]=>[c] (r_1379_6)
   H+ [extracellular] + L-valine [extracellular] => H+ [cytoplasm] + L-valine [cytoplasm]
   Genes: KLMA_70152

17026. symport: H+, L-valine [e]=>[c] (r_1379_7)
   H+ [extracellular] + L-valine [extracellular] => H+ [cytoplasm] + L-valine [cytoplasm]
   Genes: KLMA_80122

17027. symport: H+, L-valine [e]=>[c] (r_1379_8)
   H+ [extracellular] + L-valine [extracellular] => H+ [cytoplasm] + L-valine [cytoplasm]
   Genes: KLMA_40123

17028. symport: H+, L-valine [e]=>[c] (r_1379_9)
   H+ [extracellular] + L-valine [extracellular] => H+ [cytoplasm] + L-valine [cytoplasm]
   Genes: KLMA_10005

17029. antiport: H+ vs L-valine [e]<=>[c] (r_1475_10_fwd)
   H+ [cytoplasm] + L-valine [extracellular] => L-valine [cytoplasm] + H+ [extracellular]
   Genes: KLMA_30001

17030. antiport: H+ vs L-valine [e]<=>[c] (r_1475_11_fwd)
   H+ [cytoplasm] + L-valine [extracellular] => L-valine [cytoplasm] + H+ [extracellular]
   Genes: KLMA_50001

17031. antiport: H+ vs L-valine [e]<=>[c] (r_1475_12_fwd)
   H+ [cytoplasm] + L-valine [extracellular] => L-valine [cytoplasm] + H+ [extracellular]
   Genes: KLMA_60558

17032. antiport: H+ vs L-valine [e]<=>[c] (r_1475_13_fwd)
   H+ [cytoplasm] + L-valine [extracellular] => L-valine [cytoplasm] + H+ [extracellular]
   Genes: KLMA_70001

17033. antiport: H+ vs L-valine [e]<=>[c] (r_1475_14_fwd)
   H+ [cytoplasm] + L-valine [extracellular] => L-valine [cytoplasm] + H+ [extracellular]
   Genes: KLMA_20366

17034. antiport: H+ vs L-valine [e]<=>[c] (r_1475_15_fwd)
   H+ [cytoplasm] + L-valine [extracellular] => L-valine [cytoplasm] + H+ [extracellular]
   Genes: KLMA_30073

17035. antiport: H+ vs L-valine [e]<=>[c] (r_1475_16_fwd)
   H+ [cytoplasm] + L-valine [extracellular] => L-valine [cytoplasm] + H+ [extracellular]
   Genes: KLMA_50233

17036. antiport: H+ vs L-valine [e]<=>[c] (r_1475_17_fwd)
   H+ [cytoplasm] + L-valine [extracellular] => L-valine [cytoplasm] + H+ [extracellular]
   Genes: KLMA_50232

17037. antiport: H+ vs L-valine [e]<=>[c] (r_1475_18_fwd)
   H+ [cytoplasm] + L-valine [extracellular] => L-valine [cytoplasm] + H+ [extracellular]
   Genes: KLMA_10532

17038. antiport: H+ vs L-valine [e]<=>[c] (r_1475_19_fwd)
   H+ [cytoplasm] + L-valine [extracellular] => L-valine [cytoplasm] + H+ [extracellular]
   Genes: KLMA_40096

17039. antiport: H+ vs L-valine [e]<=>[c] (r_1475_1_fwd)
   H+ [cytoplasm] + L-valine [extracellular] => L-valine [cytoplasm] + H+ [extracellular]
   Genes: KLMA_80174

17040. antiport: H+ vs L-valine [e]<=>[c] (r_1475_20_fwd)
   H+ [cytoplasm] + L-valine [extracellular] => L-valine [cytoplasm] + H+ [extracellular]
   Genes: KLMA_20544

17041. antiport: H+ vs L-valine [e]<=>[c] (r_1475_21_fwd)
   H+ [cytoplasm] + L-valine [extracellular] => L-valine [cytoplasm] + H+ [extracellular]
   Genes: KLMA_20151

17042. antiport: H+ vs L-valine [e]<=>[c] (r_1475_22_fwd)
   H+ [cytoplasm] + L-valine [extracellular] => L-valine [cytoplasm] + H+ [extracellular]
   Genes: KLMA_40084

17043. antiport: H+ vs L-valine [e]<=>[c] (r_1475_23_fwd)
   H+ [cytoplasm] + L-valine [extracellular] => L-valine [cytoplasm] + H+ [extracellular]
   Genes: KLMA_50139

17044. antiport: H+ vs L-valine [e]<=>[c] (r_1475_2_fwd)
   H+ [cytoplasm] + L-valine [extracellular] => L-valine [cytoplasm] + H+ [extracellular]
   Genes: KLMA_40123

17045. antiport: H+ vs L-valine [e]<=>[c] (r_1475_3_fwd)
   H+ [cytoplasm] + L-valine [extracellular] => L-valine [cytoplasm] + H+ [extracellular]
   Genes: KLMA_60074